1263005.0 (lanl/friendlyNets): Lysine degradation
Organism: Firmicutes bacterium CAG:145
4 reactions and 4 genes.
The model file names no subsystems; reactions are grouped by the subsystem or pathway that their identifiers have in BiGG, VMH, KEGG or MetaCyc, so a group may be only a fragment of its pathway.

1. L-Lysine 2,3-aminomutase (rxn00321_c0), EC 5.4.3.2
   L-Lysine <=> L-beta-Lysine  (cytosol)
   Genes: CDB03104.1

2. (3S)-3,6-Diaminohexanoate 5,6-aminomutase (rxn02344_c0), EC 5.4.3.3
   L-beta-Lysine <=> (3S,5S)-3,5-Diaminocaproate  (cytosol)
   Genes: CDB03107.1 or CDB03108.1

3. Butanoyl-CoA:acetoacetate CoA-transferase (rxn00994_c0), EC 2.8.3.9
   Acetoacetate + Butyryl-CoA <=> Butyrate + Acetoacetyl-CoA  (cytosol)
   Genes: CDB03109.1

4. 6-Amino-2-oxohexanoate cyclation (rxn02916_c0)
   2-Oxo-6-aminocaproate => delta1-Piperideine-2-carboxylate + H2O + H+  (cytosol)